A KEGG organism pathway
Organism: Galbibacter sp. BG1 (Prokaryotes > Bacteria > Bacteroidota > Galbibacter)
Genes are placed on KEGG's reference pathway by orthology. The organism may not use every step.
Only part of this genome's gene assignments is listed here. (part 1 of 7)

[Reaction sequence 1]
1) Acetyl-[acyl-carrier protein] + Malonyl-[acyl-carrier protein] <=> Acetoacetyl-[acp]. Acetyl-[acyl-carrier protein] + Malonyl-[acyl-carrier protein] <=> Acetoacetyl-[acp] + CO2 + Acyl-carrier protein (R04355, EC 2.3.1.179, 2.3.1.41). Catalysed by 3-oxoacyl-[acyl-carrier-protein] synthase I: HX109_13940; 3-oxoacyl-[acyl-carrier-protein] synthase II: fabF (HX109_04705).
2) Acetoacetyl-[acp] <=> (3R)-3-Hydroxybutanoyl-[acyl-carrier protein]. (3R)-3-Hydroxybutanoyl-[acyl-carrier protein] + NADP+ <=> Acetoacetyl-[acp] + NADPH + H+ (R04533, EC 1.1.1.100). Catalysed by 3-oxoacyl-[acyl-carrier protein] reductase: fabG (HX109_14775).
3) (3R)-3-Hydroxybutanoyl-[acyl-carrier protein] <=> But-2-enoyl-[acyl-carrier protein]. (3R)-3-Hydroxybutanoyl-[acyl-carrier protein] <=> But-2-enoyl-[acyl-carrier protein] + H2O (R04428, EC 4.2.1.59). Catalysed by 3-hydroxyacyl-[acyl-carrier-protein] dehydratase: HX109_13945; UDP-3-O-[3-hydroxymyristoyl] N-acetylglucosamine deacetylase / 3-hydroxyacyl-[acyl-carrier-protein] dehydratase: HX109_14810.
4) But-2-enoyl-[acyl-carrier protein] <=> Butyryl-[acp]. Butyryl-[acp] + NAD+ <=> But-2-enoyl-[acyl-carrier protein] + NADH + H+ (R04429, EC 1.3.1.9). Catalysed by enoyl-[acyl-carrier protein] reductase I: HX109_11615; enoyl-[acyl-carrier protein] reductase II: HX109_10400. Alternatively: Butyryl-[acp] + NADP+ <=> But-2-enoyl-[acyl-carrier protein] + NADPH + H+ (R04430, EC 1.3.1.10, 1.3.1.104). Catalysed by enoyl-[acyl-carrier protein] reductase I: HX109_11615; enoyl-[acyl-carrier protein] reductase III: HX109_13950.
5) Butyryl-[acp] + Malonyl-[acyl-carrier protein] <=> 3-Oxohexanoyl-[acp]. Butyryl-[acp] + Malonyl-[acyl-carrier protein] <=> 3-Oxohexanoyl-[acp] + CO2 + Acyl-carrier protein (R04952, EC 2.3.1.179, 2.3.1.41). Catalysed by 3-oxoacyl-[acyl-carrier-protein] synthase I: HX109_13940; 3-oxoacyl-[acyl-carrier-protein] synthase II: fabF.
6) 3-Oxohexanoyl-[acp] <=> (3R)-3-Hydroxyhexanoyl-[acyl-carrier protein]. (3R)-3-Hydroxyhexanoyl-[acyl-carrier protein] + NADP+ <=> 3-Oxohexanoyl-[acp] + NADPH + H+ (R04953, EC 1.1.1.100). Catalysed by 3-oxoacyl-[acyl-carrier protein] reductase: fabG.
7) (3R)-3-Hydroxyhexanoyl-[acyl-carrier protein] <=> trans-Hex-2-enoyl-[acp]. (3R)-3-Hydroxyhexanoyl-[acyl-carrier protein] <=> trans-Hex-2-enoyl-[acp] + H2O (R04954, EC 4.2.1.59). Catalysed by 3-hydroxyacyl-[acyl-carrier-protein] dehydratase: HX109_13945; UDP-3-O-[3-hydroxymyristoyl] N-acetylglucosamine deacetylase / 3-hydroxyacyl-[acyl-carrier-protein] dehydratase: HX109_14810.
8) trans-Hex-2-enoyl-[acp] <=> Hexanoyl-[acp]. Hexanoyl-[acp] + NAD+ <=> trans-Hex-2-enoyl-[acp] + NADH + H+ (R04955, EC 1.3.1.9). Catalysed by enoyl-[acyl-carrier protein] reductase I: HX109_11615; enoyl-[acyl-carrier protein] reductase II: HX109_10400. Alternatively: Hexanoyl-[acp] + NADP+ <=> trans-Hex-2-enoyl-[acp] + NADPH + H+ (R04956, EC 1.3.1.10, 1.3.1.104). Catalysed by enoyl-[acyl-carrier protein] reductase I: HX109_11615; enoyl-[acyl-carrier protein] reductase III: HX109_13950.
9) Hexanoyl-[acp] + Malonyl-[acyl-carrier protein] <=> 3-Oxooctanoyl-[acp]. Hexanoyl-[acp] + Malonyl-[acyl-carrier protein] <=> 3-Oxooctanoyl-[acp] + CO2 + Acyl-carrier protein (R04957, EC 2.3.1.179, 2.3.1.41). Catalysed by 3-oxoacyl-[acyl-carrier-protein] synthase I: HX109_13940; 3-oxoacyl-[acyl-carrier-protein] synthase II: fabF.
10) 3-Oxooctanoyl-[acp] <=> (3R)-3-Hydroxyoctanoyl-[acyl-carrier protein]. (3R)-3-Hydroxyoctanoyl-[acyl-carrier protein] + NADP+ <=> 3-Oxooctanoyl-[acp] + NADPH + H+ (R04536, EC 1.1.1.100). Catalysed by 3-oxoacyl-[acyl-carrier protein] reductase: fabG.
11) (3R)-3-Hydroxyoctanoyl-[acyl-carrier protein] <=> trans-Oct-2-enoyl-[acp]. (3R)-3-Hydroxyoctanoyl-[acyl-carrier protein] <=> trans-Oct-2-enoyl-[acp] + H2O (R04537, EC 4.2.1.59). Catalysed by 3-hydroxyacyl-[acyl-carrier-protein] dehydratase: HX109_13945; UDP-3-O-[3-hydroxymyristoyl] N-acetylglucosamine deacetylase / 3-hydroxyacyl-[acyl-carrier-protein] dehydratase: HX109_14810.
12) trans-Oct-2-enoyl-[acp] <=> Octanoyl-[acp]. Octanoyl-[acp] + NAD+ <=> trans-Oct-2-enoyl-[acp] + NADH + H+ (R04958, EC 1.3.1.9). Catalysed by enoyl-[acyl-carrier protein] reductase I: HX109_11615; enoyl-[acyl-carrier protein] reductase II: HX109_10400. Alternatively: Octanoyl-[acp] + NADP+ <=> trans-Oct-2-enoyl-[acp] + NADPH + H+ (R04959, EC 1.3.1.10, 1.3.1.104). Catalysed by enoyl-[acyl-carrier protein] reductase I: HX109_11615; enoyl-[acyl-carrier protein] reductase III: HX109_13950.
13) Octanoyl-[acp] + Malonyl-[acyl-carrier protein] <=> 3-Oxodecanoyl-[acp]. Octanoyl-[acp] + Malonyl-[acyl-carrier protein] <=> 3-Oxodecanoyl-[acp] + CO2 + Acyl-carrier protein (R04960, EC 2.3.1.179, 2.3.1.41). Catalysed by 3-oxoacyl-[acyl-carrier-protein] synthase I: HX109_13940; 3-oxoacyl-[acyl-carrier-protein] synthase II: fabF.
14) 3-Oxodecanoyl-[acp] <=> (3R)-3-Hydroxydecanoyl-[acyl-carrier protein]. (3R)-3-Hydroxydecanoyl-[acyl-carrier protein] + NADP+ <=> 3-Oxodecanoyl-[acp] + NADPH (R04534, EC 1.1.1.100). Catalysed by 3-oxoacyl-[acyl-carrier protein] reductase: fabG.
15) (3R)-3-Hydroxydecanoyl-[acyl-carrier protein] <=> trans-Dec-2-enoyl-[acp]. (3R)-3-Hydroxydecanoyl-[acyl-carrier protein] <=> trans-Dec-2-enoyl-[acp] + H2O (R04535, EC 4.2.1.59). Catalysed by 3-hydroxyacyl-[acyl-carrier-protein] dehydratase: HX109_13945; UDP-3-O-[3-hydroxymyristoyl] N-acetylglucosamine deacetylase / 3-hydroxyacyl-[acyl-carrier-protein] dehydratase: HX109_14810.
16) trans-Dec-2-enoyl-[acp] <=> Decanoyl-[acp]. Decanoyl-[acp] + NAD+ <=> trans-Dec-2-enoyl-[acp] + NADH + H+ (R04961, EC 1.3.1.9). Catalysed by enoyl-[acyl-carrier protein] reductase I: HX109_11615; enoyl-[acyl-carrier protein] reductase II: HX109_10400. Alternatively: Decanoyl-[acp] + NADP+ <=> trans-Dec-2-enoyl-[acp] + NADPH + H+ (R04962, EC 1.3.1.10, 1.3.1.104). Catalysed by enoyl-[acyl-carrier protein] reductase I: HX109_11615; enoyl-[acyl-carrier protein] reductase III: HX109_13950.
17) Decanoyl-[acp] + Malonyl-[acyl-carrier protein] <=> 3-Oxododecanoyl-[acp]. Decanoyl-[acp] + Malonyl-[acyl-carrier protein] <=> 3-Oxododecanoyl-[acp] + CO2 + Acyl-carrier protein (R04963, EC 2.3.1.179, 2.3.1.41). Catalysed by 3-oxoacyl-[acyl-carrier-protein] synthase I: HX109_13940; 3-oxoacyl-[acyl-carrier-protein] synthase II: fabF.
18) 3-Oxododecanoyl-[acp] <=> (3R)-3-Hydroxydodecanoyl-[acyl-carrier protein]. (3R)-3-Hydroxydodecanoyl-[acyl-carrier protein] + NADP+ <=> 3-Oxododecanoyl-[acp] + NADPH + H+ (R04964, EC 1.1.1.100). Catalysed by 3-oxoacyl-[acyl-carrier protein] reductase: fabG.
19) (3R)-3-Hydroxydodecanoyl-[acyl-carrier protein] <=> trans-Dodec-2-enoyl-[acp]. (3R)-3-Hydroxydodecanoyl-[acyl-carrier protein] <=> trans-Dodec-2-enoyl-[acp] + H2O (R04965, EC 4.2.1.59). Catalysed by 3-hydroxyacyl-[acyl-carrier-protein] dehydratase: HX109_13945; UDP-3-O-[3-hydroxymyristoyl] N-acetylglucosamine deacetylase / 3-hydroxyacyl-[acyl-carrier-protein] dehydratase: HX109_14810.
20) trans-Dodec-2-enoyl-[acp] <=> Dodecanoyl-[acyl-carrier protein]. Dodecanoyl-[acyl-carrier protein] + NAD+ <=> trans-Dodec-2-enoyl-[acp] + NADH + H+ (R04724, EC 1.3.1.9). Catalysed by enoyl-[acyl-carrier protein] reductase I: HX109_11615; enoyl-[acyl-carrier protein] reductase II: HX109_10400. Alternatively: Dodecanoyl-[acyl-carrier protein] + NADP+ <=> trans-Dodec-2-enoyl-[acp] + NADPH + H+ (R04725, EC 1.3.1.10, 1.3.1.104). Catalysed by enoyl-[acyl-carrier protein] reductase I: HX109_11615; enoyl-[acyl-carrier protein] reductase III: HX109_13950.
21) Dodecanoyl-[acyl-carrier protein] + Malonyl-[acyl-carrier protein] <=> 3-Oxotetradecanoyl-[acp]. Dodecanoyl-[acyl-carrier protein] + Malonyl-[acyl-carrier protein] <=> 3-Oxotetradecanoyl-[acp] + CO2 + Acyl-carrier protein (R04726, EC 2.3.1.179, 2.3.1.41). Catalysed by 3-oxoacyl-[acyl-carrier-protein] synthase I: HX109_13940; 3-oxoacyl-[acyl-carrier-protein] synthase II: fabF.
22) 3-Oxotetradecanoyl-[acp] <=> (3R)-3-Hydroxytetradecanoyl-[acyl-carrier protein]. (3R)-3-Hydroxytetradecanoyl-[acyl-carrier protein] + NADP+ <=> 3-Oxotetradecanoyl-[acp] + NADPH + H+ (R04566, EC 1.1.1.100). Catalysed by 3-oxoacyl-[acyl-carrier protein] reductase: fabG.
23) (3R)-3-Hydroxytetradecanoyl-[acyl-carrier protein] <=> trans-Tetradec-2-enoyl-[acp]. (3R)-3-Hydroxytetradecanoyl-[acyl-carrier protein] <=> trans-Tetradec-2-enoyl-[acp] + H2O (R04568, EC 4.2.1.59). Catalysed by 3-hydroxyacyl-[acyl-carrier-protein] dehydratase: HX109_13945; UDP-3-O-[3-hydroxymyristoyl] N-acetylglucosamine deacetylase / 3-hydroxyacyl-[acyl-carrier-protein] dehydratase: HX109_14810.
24) trans-Tetradec-2-enoyl-[acp] <=> Tetradecanoyl-[acp]. Tetradecanoyl-[acp] + NAD+ <=> trans-Tetradec-2-enoyl-[acp] + NADH + H+ (R04966, EC 1.3.1.9). Catalysed by enoyl-[acyl-carrier protein] reductase I: HX109_11615; enoyl-[acyl-carrier protein] reductase II: HX109_10400. Alternatively: Tetradecanoyl-[acp] + NADP+ <=> trans-Tetradec-2-enoyl-[acp] + NADPH + H+ (R04967, EC 1.3.1.10, 1.3.1.104). Catalysed by enoyl-[acyl-carrier protein] reductase I: HX109_11615; enoyl-[acyl-carrier protein] reductase III: HX109_13950.
25) Tetradecanoyl-[acp] + Malonyl-[acyl-carrier protein] <=> 3-Oxohexadecanoyl-[acp]. Tetradecanoyl-[acp] + Malonyl-[acyl-carrier protein] <=> 3-Oxohexadecanoyl-[acp] + CO2 + Acyl-carrier protein (R04968, EC 2.3.1.179, 2.3.1.41). Catalysed by 3-oxoacyl-[acyl-carrier-protein] synthase I: HX109_13940; 3-oxoacyl-[acyl-carrier-protein] synthase II: fabF.
26) 3-Oxohexadecanoyl-[acp] <=> (3R)-3-Hydroxypalmitoyl-[acyl-carrier protein]. (3R)-3-Hydroxypalmitoyl-[acyl-carrier protein] + NADP+ <=> 3-Oxohexadecanoyl-[acp] + NADPH + H+ (R04543, EC 1.1.1.100). Catalysed by 3-oxoacyl-[acyl-carrier protein] reductase: fabG.
27) (3R)-3-Hydroxypalmitoyl-[acyl-carrier protein] <=> trans-Hexadec-2-enoyl-[acp]. (3R)-3-Hydroxypalmitoyl-[acyl-carrier protein] <=> trans-Hexadec-2-enoyl-[acp] + H2O (R04544, EC 4.2.1.59). Catalysed by 3-hydroxyacyl-[acyl-carrier-protein] dehydratase: HX109_13945; UDP-3-O-[3-hydroxymyristoyl] N-acetylglucosamine deacetylase / 3-hydroxyacyl-[acyl-carrier-protein] dehydratase: HX109_14810.
28) trans-Hexadec-2-enoyl-[acp] <=> Hexadecanoyl-[acp]. Hexadecanoyl-[acp] + NAD+ <=> trans-Hexadec-2-enoyl-[acp] + NADH + H+ (R04969, EC 1.3.1.9). Catalysed by enoyl-[acyl-carrier protein] reductase I: HX109_11615; enoyl-[acyl-carrier protein] reductase II: HX109_10400. Alternatively: Hexadecanoyl-[acp] + NADP+ <=> trans-Hexadec-2-enoyl-[acp] + NADPH + H+ (R04970, EC 1.3.1.10, 1.3.1.104). Catalysed by enoyl-[acyl-carrier protein] reductase I: HX109_11615; enoyl-[acyl-carrier protein] reductase III: HX109_13950.

[Reaction sequence 2]
1) beta-D-Glucose 6-phosphate <=> D-Glucono-1,5-lactone 6-phosphate. beta-D-Glucose 6-phosphate + NADP+ <=> D-Glucono-1,5-lactone 6-phosphate + NADPH + H+ (R02736, EC 1.1.1.363, 1.1.1.49). Catalysed by glucose-6-phosphate 1-dehydrogenase: HX109_10155. Alternatively: beta-D-Glucose 6-phosphate + NAD+ <=> D-Glucono-1,5-lactone 6-phosphate + NADH + H+ (R10907, EC 1.1.1.363). Catalysed by glucose-6-phosphate 1-dehydrogenase: HX109_10155.
2) D-Glucono-1,5-lactone 6-phosphate <=> 6-Phospho-D-gluconate. D-Glucono-1,5-lactone 6-phosphate + H2O <=> 6-Phospho-D-gluconate (R02035, EC 3.1.1.31). Catalysed by 6-phosphogluconolactonase: pgl (HX109_10150); 6-phosphogluconolactonase: HX109_12245.
3) 6-Phospho-D-gluconate <=> D-Ribulose 5-phosphate. 6-Phospho-D-gluconate + NADP+ <=> D-Ribulose 5-phosphate + CO2 + NADPH + H+ (R01528, EC 1.1.1.44). Catalysed by 6-phosphogluconate dehydrogenase: gndA (HX109_10160). Alternatively: 6-Phospho-D-gluconate + NAD+ <=> D-Ribulose 5-phosphate + CO2 + NADH + H+ (R10221, EC 1.1.1.343). Catalysed by 6-phosphogluconate dehydrogenase: gndA.
4) D-Ribulose 5-phosphate <=> D-Xylulose 5-phosphate (R01529, EC 5.1.3.1). Catalysed by ribulose-phosphate 3-epimerase: HX109_02120.
5) From the product of step 3: D-Ribulose 5-phosphate <=> D-Ribose 5-phosphate. D-Ribose 5-phosphate <=> D-Ribulose 5-phosphate (R01056, EC 5.3.1.6). Catalysed by ribose 5-phosphate isomerase B: rpiB (HX109_05870), HX109_10165.
6) D-Ribose 5-phosphate + D-Xylulose 5-phosphate <=> Sedoheptulose 7-phosphate + D-Glyceraldehyde 3-phosphate. Sedoheptulose 7-phosphate + D-Glyceraldehyde 3-phosphate <=> D-Ribose 5-phosphate + D-Xylulose 5-phosphate (R01641, EC 2.2.1.1). Catalysed by transketolase: HX109_01835, HX109_01840.
7) Sedoheptulose 7-phosphate + D-Glyceraldehyde 3-phosphate <=> D-Erythrose 4-phosphate + D-Fructose 6-phosphate (R08575, EC 2.2.1.2). Catalysed by transaldolase: fsa (HX109_13725).
8) D-Erythrose 4-phosphate + D-Xylulose 5-phosphate <=> D-Fructose 6-phosphate + D-Glyceraldehyde 3-phosphate. D-Fructose 6-phosphate + D-Glyceraldehyde 3-phosphate <=> D-Erythrose 4-phosphate + D-Xylulose 5-phosphate (R01067, EC 2.2.1.1). Catalysed by transketolase: HX109_01835, HX109_01840.
9) D-Fructose 6-phosphate <=> alpha-D-Glucose 6-phosphate. alpha-D-Glucose 6-phosphate <=> D-Fructose 6-phosphate (R13199, EC 5.3.1.9). Catalysed by glucose-6-phosphate isomerase: pgi (HX109_07265).
10) alpha-D-Glucose 6-phosphate <=> beta-D-Glucose 6-phosphate (R02739, EC 5.3.1.9). Catalysed by glucose-6-phosphate isomerase: pgi.

[Reaction sequence 3]
1) Pyruvate <=> (S)-2-Acetolactate. (S)-2-Acetolactate + CO2 <=> 2 Pyruvate (R00226, EC 2.2.1.6). Catalysed by acetolactate synthase I/II/III large subunit: ilvB (HX109_12435); acetolactate synthase I/III small subunit: ilvN (HX109_12440).
2) (S)-2-Acetolactate <=> 3-Hydroxy-3-methyl-2-oxobutanoic acid (R05071, EC 1.1.1.86). Catalysed by ketol-acid reductoisomerase: ilvC (HX109_12445).
3) 3-Hydroxy-3-methyl-2-oxobutanoic acid => (R)-2,3-Dihydroxy-3-methylbutanoate. (R)-2,3-Dihydroxy-3-methylbutanoate + NADP+ <=> 3-Hydroxy-3-methyl-2-oxobutanoic acid + NADPH + H+ (R04440, EC 1.1.1.86). Catalysed by ketol-acid reductoisomerase: ilvC.
Alternative to steps 2-3: (S)-2-Acetolactate => (R)-2,3-Dihydroxy-3-methylbutanoate. (R)-2,3-Dihydroxy-3-methylbutanoate + NADP+ <=> (S)-2-Acetolactate + NADPH + H+ (R04439, EC 1.1.1.86). Catalysed by ketol-acid reductoisomerase: ilvC.
4) (R)-2,3-Dihydroxy-3-methylbutanoate <=> 3-Methyl-2-oxobutanoic acid. (R)-2,3-Dihydroxy-3-methylbutanoate <=> 3-Methyl-2-oxobutanoic acid + H2O (R04441, EC 4.2.1.9). Catalysed by dihydroxy-acid dehydratase: ilvD (HX109_12430).
5) 3-Methyl-2-oxobutanoic acid <=> L-Valine. L-Valine + 2-Oxoglutarate <=> 3-Methyl-2-oxobutanoic acid + L-Glutamate (R01214, EC 2.6.1.42). Catalysed by branched-chain amino acid aminotransferase: HX109_11485, HX109_11880.
6) New starting compound: 2-Oxobutanoate <=> (S)-2-Aceto-2-hydroxybutanoate. Pyruvate + 2-Oxobutanoate <=> (S)-2-Aceto-2-hydroxybutanoate + CO2 (R08648, EC 2.2.1.6). Catalysed by acetolactate synthase I/II/III large subunit: ilvB; acetolactate synthase I/III small subunit: ilvN.
7) (S)-2-Aceto-2-hydroxybutanoate <=> (R)-3-Hydroxy-3-methyl-2-oxopentanoate (R05069, EC 1.1.1.86). Catalysed by ketol-acid reductoisomerase: ilvC.
8) (R)-3-Hydroxy-3-methyl-2-oxopentanoate => (R)-2,3-Dihydroxy-3-methylpentanoate. (R)-2,3-Dihydroxy-3-methylpentanoate + NADP+ <=> (R)-3-Hydroxy-3-methyl-2-oxopentanoate + NADPH + H+ (R05068, EC 1.1.1.86). Catalysed by ketol-acid reductoisomerase: ilvC.
9) (R)-2,3-Dihydroxy-3-methylpentanoate <=> (S)-3-Methyl-2-oxopentanoic acid. (R)-2,3-Dihydroxy-3-methylpentanoate <=> (S)-3-Methyl-2-oxopentanoic acid + H2O (R05070, EC 4.2.1.9). Catalysed by dihydroxy-acid dehydratase: ilvD.
10) (S)-3-Methyl-2-oxopentanoic acid <=> L-Isoleucine. L-Isoleucine + 2-Oxoglutarate <=> (S)-3-Methyl-2-oxopentanoic acid + L-Glutamate (R02199, EC 2.6.1.42). Catalysed by branched-chain amino acid aminotransferase: HX109_11485, HX109_11880.

[Reaction sequence 4]
1) 5-Phospho-alpha-D-ribose 1-diphosphate + L-Glutamine <=> 5-Phosphoribosylamine. 5-Phosphoribosylamine + Diphosphate + L-Glutamate <=> L-Glutamine + 5-Phospho-alpha-D-ribose 1-diphosphate + H2O (R01072, EC 2.4.2.14). Catalysed by amidophosphoribosyltransferase: HX109_04735.
2) 5-Phosphoribosylamine <=> 5'-Phosphoribosylglycinamide. ATP + 5-Phosphoribosylamine + Glycine <=> ADP + Orthophosphate + 5'-Phosphoribosylglycinamide (R04144, EC 6.3.4.13). Catalysed by phosphoribosylamine---glycine ligase: purD (HX109_09865).
3) 5'-Phosphoribosylglycinamide <=> 5'-Phosphoribosyl-N-formylglycinamide. 10-Formyltetrahydrofolate + 5'-Phosphoribosylglycinamide <=> Tetrahydrofolate + 5'-Phosphoribosyl-N-formylglycinamide (R04325, EC 2.1.2.2). Catalysed by phosphoribosylglycinamide formyltransferase 1: HX109_04715.
4) 5'-Phosphoribosyl-N-formylglycinamide <=> 2-(Formamido)-N1-(5'-phosphoribosyl)acetamidine. ATP + 5'-Phosphoribosyl-N-formylglycinamide + L-Glutamine + H2O <=> ADP + Orthophosphate + 2-(Formamido)-N1-(5'-phosphoribosyl)acetamidine + L-Glutamate (R04463, EC 6.3.5.3). Catalysed by phosphoribosylformylglycinamidine synthase: purL (HX109_00515).
5) 2-(Formamido)-N1-(5'-phosphoribosyl)acetamidine <=> Aminoimidazole ribotide. ATP + 2-(Formamido)-N1-(5'-phosphoribosyl)acetamidine <=> ADP + Orthophosphate + Aminoimidazole ribotide (R04208, EC 6.3.3.1). Catalysed by phosphoribosylformylglycinamidine cyclo-ligase: HX109_02090.
6) Aminoimidazole ribotide <=> 5-Carboxyamino-1-(5-phospho-D-ribosyl)imidazole. ATP + Aminoimidazole ribotide + HCO3- <=> ADP + Orthophosphate + 5-Carboxyamino-1-(5-phospho-D-ribosyl)imidazole (R07404, EC 6.3.4.18). Catalysed by 5-(carboxyamino)imidazole ribonucleotide synthase: HX109_03010.
7) 5-Carboxyamino-1-(5-phospho-D-ribosyl)imidazole <=> 1-(5-Phospho-D-ribosyl)-5-amino-4-imidazolecarboxylate (R07405, EC 5.4.99.18). Catalysed by 5-(carboxyamino)imidazole ribonucleotide mutase: purE (HX109_03040).
8) 1-(5-Phospho-D-ribosyl)-5-amino-4-imidazolecarboxylate <=> 1-(5'-Phosphoribosyl)-5-amino-4-(N-succinocarboxamide)-imidazole. ATP + 1-(5-Phospho-D-ribosyl)-5-amino-4-imidazolecarboxylate + L-Aspartate <=> ADP + Orthophosphate + 1-(5'-Phosphoribosyl)-5-amino-4-(N-succinocarboxamide)-imidazole (R04591, EC 6.3.2.6). Catalysed by phosphoribosylaminoimidazole-succinocarboxamide synthase: HX109_10220.
9) 1-(5'-Phosphoribosyl)-5-amino-4-(N-succinocarboxamide)-imidazole <=> 1-(5'-Phosphoribosyl)-5-amino-4-imidazolecarboxamide. 1-(5'-Phosphoribosyl)-5-amino-4-(N-succinocarboxamide)-imidazole <=> Fumarate + 1-(5'-Phosphoribosyl)-5-amino-4-imidazolecarboxamide (R04559, EC 4.3.2.2). Catalysed by adenylosuccinate lyase: purB (HX109_01630).
10) 1-(5'-Phosphoribosyl)-5-amino-4-imidazolecarboxamide <=> 1-(5'-Phosphoribosyl)-5-formamido-4-imidazolecarboxamide. 10-Formyltetrahydrofolate + 1-(5'-Phosphoribosyl)-5-amino-4-imidazolecarboxamide <=> Tetrahydrofolate + 1-(5'-Phosphoribosyl)-5-formamido-4-imidazolecarboxamide (R04560, EC 2.1.2.3). Catalysed by phosphoribosylaminoimidazolecarboxamide formyltransferase / IMP cyclohydrolase: purH (HX109_03385).
11) 1-(5'-Phosphoribosyl)-5-formamido-4-imidazolecarboxamide <=> IMP. IMP + H2O <=> 1-(5'-Phosphoribosyl)-5-formamido-4-imidazolecarboxamide (R01127, EC 3.5.4.10). Catalysed by phosphoribosylaminoimidazolecarboxamide formyltransferase / IMP cyclohydrolase: purH.

[Reaction sequence 5]
1) 5-Phospho-alpha-D-ribose 1-diphosphate <=> 1-(5-Phospho-D-ribosyl)-ATP. 1-(5-Phospho-D-ribosyl)-ATP + Diphosphate <=> ATP + 5-Phospho-alpha-D-ribose 1-diphosphate (R01071, EC 2.4.2.17). Catalysed by ATP phosphoribosyltransferase: HX109_14745.
2) 1-(5-Phospho-D-ribosyl)-ATP <=> Phosphoribosyl-AMP. 1-(5-Phospho-D-ribosyl)-ATP + H2O <=> Phosphoribosyl-AMP + Diphosphate (R04035, EC 3.6.1.31). Catalysed by phosphoribosyl-AMP cyclohydrolase / phosphoribosyl-ATP pyrophosphohydrolase: HX109_14705.
3) Phosphoribosyl-AMP <=> 5-(5-Phospho-D-ribosylaminoformimino)-1-(5-phosphoribosyl)-imidazole-4-carboxamide. Phosphoribosyl-AMP + H2O <=> 5-(5-Phospho-D-ribosylaminoformimino)-1-(5-phosphoribosyl)-imidazole-4-carboxamide (R04037, EC 3.5.4.19). Catalysed by phosphoribosyl-AMP cyclohydrolase / phosphoribosyl-ATP pyrophosphohydrolase: HX109_14705.
4) 5-(5-Phospho-D-ribosylaminoformimino)-1-(5-phosphoribosyl)-imidazole-4-carboxamide <=> N-(5'-Phospho-D-1'-ribulosylformimino)-5-amino-1-(5''-phospho-D-ribosyl)-4-imidazolecarboxamide (R04640, EC 5.3.1.16). Catalysed by phosphoribosylformimino-5-aminoimidazole carboxamide ribotide isomerase: hisA (HX109_14720).
5) N-(5'-Phospho-D-1'-ribulosylformimino)-5-amino-1-(5''-phospho-D-ribosyl)-4-imidazolecarboxamide <=> D-erythro-1-(Imidazol-4-yl)glycerol 3-phosphate. N-(5'-Phospho-D-1'-ribulosylformimino)-5-amino-1-(5''-phospho-D-ribosyl)-4-imidazolecarboxamide + L-Glutamine <=> D-erythro-1-(Imidazol-4-yl)glycerol 3-phosphate + 1-(5'-Phosphoribosyl)-5-amino-4-imidazolecarboxamide + L-Glutamate (R04558, EC 4.3.2.10). Catalysed by imidazole glycerol-phosphate synthase subunit HisF: hisF (HX109_14710); imidazole glycerol-phosphate synthase subunit HisH: hisH (HX109_14725).
6) D-erythro-1-(Imidazol-4-yl)glycerol 3-phosphate <=> 3-(Imidazol-4-yl)-2-oxopropyl phosphate. D-erythro-1-(Imidazol-4-yl)glycerol 3-phosphate <=> 3-(Imidazol-4-yl)-2-oxopropyl phosphate + H2O (R03457, EC 4.2.1.19). Catalysed by imidazoleglycerol-phosphate dehydratase / histidinol-phosphatase: hisB (HX109_14730).
7) 3-(Imidazol-4-yl)-2-oxopropyl phosphate <=> L-Histidinol phosphate. L-Histidinol phosphate + 2-Oxoglutarate <=> 3-(Imidazol-4-yl)-2-oxopropyl phosphate + L-Glutamate (R03243, EC 2.6.1.9). Catalysed by histidinol-phosphate aminotransferase: HX109_07100, hisC (HX109_14735).
8) L-Histidinol phosphate <=> L-Histidinol. L-Histidinol phosphate + H2O <=> L-Histidinol + Orthophosphate (R03013, EC 3.1.3.15). Catalysed by imidazoleglycerol-phosphate dehydratase / histidinol-phosphatase: hisB.
9) L-Histidinol <=> L-Histidinal. L-Histidinol + NAD+ <=> L-Histidinal + NADH + H+ (R03012, EC 1.1.1.23). Catalysed by histidinol dehydrogenase: hisD (HX109_14740).
10) L-Histidinal <=> L-Histidine. L-Histidinal + H2O + NAD+ <=> L-Histidine + NADH + H+ (R01163, EC 1.1.1.23). Catalysed by histidinol dehydrogenase: hisD.

[Reaction sequence 6]
1) alpha-D-Glucose <=> alpha-D-Glucose 6-phosphate. Polyphosphate + alpha-D-Glucose <=> Polyphosphate + alpha-D-Glucose 6-phosphate (R02189, EC 2.7.1.63). Catalysed by polyphosphate glucokinase: HX109_01900.
2) alpha-D-Glucose 6-phosphate <=> D-Fructose 6-phosphate. Reaction R13199 (pgi), as in step 9 of reaction sequence 2.
3) D-Fructose 6-phosphate <=> D-Fructose 1,6-bisphosphate. ATP + D-Fructose 6-phosphate <=> ADP + D-Fructose 1,6-bisphosphate (R00756, EC 2.7.1.11). Catalysed by 6-phosphofructokinase 1: pfkA (HX109_01505).
4) D-Fructose 1,6-bisphosphate <=> Glycerone phosphate + D-Glyceraldehyde 3-phosphate (R01068, EC 4.1.2.13). Catalysed by fructose-bisphosphate aldolase, class II: fbaA (HX109_09915).
5) Glycerone phosphate <=> D-Glyceraldehyde 3-phosphate. D-Glyceraldehyde 3-phosphate <=> Glycerone phosphate (R01015, EC 5.3.1.1). Catalysed by triosephosphate isomerase (TIM): HX109_15055.
6) D-Glyceraldehyde 3-phosphate <=> 3-Phospho-D-glyceroyl phosphate. D-Glyceraldehyde 3-phosphate + Orthophosphate + NAD+ <=> 3-Phospho-D-glyceroyl phosphate + NADH + H+ (R01061, EC 1.2.1.12). Catalysed by glyceraldehyde 3-phosphate dehydrogenase (phosphorylating): HX109_01360, gap (HX109_01500), gap (HX109_09120).
7) 3-Phospho-D-glyceroyl phosphate <=> 3-Phospho-D-glycerate. ATP + 3-Phospho-D-glycerate <=> ADP + 3-Phospho-D-glyceroyl phosphate (R01512, EC 2.7.2.3). Catalysed by phosphoglycerate kinase: HX109_05650.
8) 3-Phospho-D-glycerate <=> 2-Phospho-D-glycerate. 2-Phospho-D-glycerate <=> 3-Phospho-D-glycerate (R01518, EC 5.4.2.12). Catalysed by 2,3-bisphosphoglycerate-independent phosphoglycerate mutase: HX109_01085.
9) 2-Phospho-D-glycerate <=> Phosphoenolpyruvate. 2-Phospho-D-glycerate <=> Phosphoenolpyruvate + H2O (R00658, EC 4.2.1.11). Catalysed by enolase 1/2/3: eno (HX109_02715).
10) Phosphoenolpyruvate <=> Pyruvate. ATP + Pyruvate <=> ADP + Phosphoenolpyruvate (R00200, EC 2.7.1.40). Catalysed by pyruvate kinase: pyk (HX109_04690).

[Reaction sequence 7]
1) L-Aspartate <=> 4-Phospho-L-aspartate. ATP + L-Aspartate <=> ADP + 4-Phospho-L-aspartate (R00480, EC 2.7.2.4). Catalysed by aspartate kinase: HX109_08065; bifunctional aspartokinase / homoserine dehydrogenase 1: thrA (HX109_00040), thrA (HX109_09395).
2) 4-Phospho-L-aspartate <=> L-Aspartate 4-semialdehyde. L-Aspartate 4-semialdehyde + Orthophosphate + NADP+ <=> 4-Phospho-L-aspartate + NADPH + H+ (R02291, EC 1.2.1.11). Catalysed by aspartate-semialdehyde dehydrogenase: HX109_06210.
3) L-Aspartate 4-semialdehyde <=> (2S,4S)-4-Hydroxy-2,3,4,5-tetrahydrodipicolinate. L-Aspartate 4-semialdehyde + Pyruvate <=> (2S,4S)-4-Hydroxy-2,3,4,5-tetrahydrodipicolinate + H2O (R10147, EC 4.3.3.7). Catalysed by 4-hydroxy-tetrahydrodipicolinate synthase: HX109_12835.
4) (2S,4S)-4-Hydroxy-2,3,4,5-tetrahydrodipicolinate <=> 2,3,4,5-Tetrahydrodipicolinate. 2,3,4,5-Tetrahydrodipicolinate + NAD+ + H2O <=> (2S,4S)-4-Hydroxy-2,3,4,5-tetrahydrodipicolinate + NADH + H+ (R04198, EC 1.17.1.8). Catalysed by 4-hydroxy-tetrahydrodipicolinate reductase: dapB (HX109_11360). Alternatively: 2,3,4,5-Tetrahydrodipicolinate + NADP+ + H2O <=> (2S,4S)-4-Hydroxy-2,3,4,5-tetrahydrodipicolinate + NADPH + H+ (R04199, EC 1.17.1.8). Catalysed by 4-hydroxy-tetrahydrodipicolinate reductase: dapB.
5) 2,3,4,5-Tetrahydrodipicolinate <=> LL-2,6-Diaminoheptanedioate. LL-2,6-Diaminoheptanedioate + 2-Oxoglutarate <=> 2,3,4,5-Tetrahydrodipicolinate + L-Glutamate + H2O (R07613, EC 2.6.1.83). Catalysed by LL-diaminopimelate aminotransferase: HX109_09490.
6) LL-2,6-Diaminoheptanedioate <=> meso-2,6-Diaminoheptanedioate (R02735, EC 5.1.1.7). Catalysed by diaminopimelate epimerase: HX109_01350.
7) meso-2,6-Diaminoheptanedioate <=> L-Lysine. meso-2,6-Diaminoheptanedioate <=> L-Lysine + CO2 (R00451, EC 4.1.1.20). Catalysed by diaminopimelate decarboxylase: lysA (HX109_00660).

[Reaction sequence 8]
1) ADP <=> dADP. dADP + Thioredoxin disulfide + H2O <=> Thioredoxin + ADP (R02017, EC 1.17.4.1). Catalysed by ribonucleoside-diphosphate reductase alpha chain: HX109_06750; ribonucleoside-diphosphate reductase beta chain: HX109_06745.
2) dADP <=> dATP. ATP + dADP <=> ADP + dATP (R01137, EC 2.7.4.6). Catalysed by nucleoside-diphosphate kinase: HX109_12110.
3) New starting compound: GDP <=> dGDP. dGDP + Thioredoxin disulfide + H2O <=> GDP + Thioredoxin (R02019, EC 1.17.4.1). Catalysed by ribonucleoside-diphosphate reductase alpha chain: HX109_06750; ribonucleoside-diphosphate reductase beta chain: HX109_06745.
4) dGDP <=> dGTP. ATP + dGDP <=> ADP + dGTP (R01857, EC 2.7.4.6). Catalysed by nucleoside-diphosphate kinase: HX109_12110.
5) New starting compound: CDP <=> dCDP. dCDP + Thioredoxin disulfide + H2O <=> Thioredoxin + CDP (R02024, EC 1.17.4.1). Catalysed by ribonucleoside-diphosphate reductase alpha chain: HX109_06750; ribonucleoside-diphosphate reductase beta chain: HX109_06745.
6) dCDP <=> dCTP. ATP + dCDP <=> ADP + dCTP (R02326, EC 2.7.4.6). Catalysed by nucleoside-diphosphate kinase: HX109_12110.
7) New starting compound: UDP <=> dUDP. dUDP + Thioredoxin disulfide + H2O <=> Thioredoxin + UDP (R02018, EC 1.17.4.1). Catalysed by ribonucleoside-diphosphate reductase alpha chain: HX109_06750; ribonucleoside-diphosphate reductase beta chain: HX109_06745.
8) dUDP <=> dUTP. ATP + dUDP <=> ADP + dUTP (R02331, EC 2.7.4.6). Catalysed by nucleoside-diphosphate kinase: HX109_12110.

[Reaction sequence 9]
1) Oxaloacetate <=> Phosphoenolpyruvate. ATP + Oxaloacetate <=> ADP + Phosphoenolpyruvate + CO2 (R00341, EC 4.1.1.49). Catalysed by phosphoenolpyruvate carboxykinase (ATP): pckA (HX109_05625).
2) Phosphoenolpyruvate <=> 2-Phospho-D-glycerate. Reaction R00658 (eno), as in step 9 of reaction sequence 6.
3) 2-Phospho-D-glycerate <=> 3-Phospho-D-glycerate. Reaction R01518 (HX109_01085), as in step 8 of reaction sequence 6.

This pathway is Metabolic pathways - Galbibacter sp. BG1.
KEGG pathway gaa01100
Class: Pathway map
